Glycine, serine and threonine metabolism - Mannheimia haemolytica D171
KEGG pathway mham00260
Organism: Mannheimia haemolytica D171 (Prokaryotes > Bacteria > other Gammaproteobacteria > Mannheimia)
Derived from the reference map by orthology, which does not show that the pathway is active here.
Class: Metabolism > Amino acid metabolism

## Threonine biosynthesis, aspartate => homoserine => threonine (module M00018, complete in this genome)
1) L-Aspartate => 4-Phospho-L-aspartate. ATP + L-Aspartate <=> ADP + 4-Phospho-L-aspartate (R00480, EC 2.7.2.4). Catalysed by aspartate kinase: J450_01095; bifunctional aspartokinase / homoserine dehydrogenase 1: thrA (J450_03215).
2) 4-Phospho-L-aspartate => L-Aspartate 4-semialdehyde. L-Aspartate 4-semialdehyde + Orthophosphate + NADP+ <=> 4-Phospho-L-aspartate + NADPH + H+ (R02291, EC 1.2.1.11). Catalysed by aspartate-semialdehyde dehydrogenase: J450_11820.
3) L-Aspartate 4-semialdehyde <=> L-Homoserine. L-Homoserine + NAD+ <=> L-Aspartate 4-semialdehyde + NADH + H+ (R01773, EC 1.1.1.3). Catalysed by bifunctional aspartokinase / homoserine dehydrogenase 1: thrA. Alternatively: L-Homoserine + NADP+ <=> L-Aspartate 4-semialdehyde + NADPH + H+ (R01775, EC 1.1.1.3). Catalysed by bifunctional aspartokinase / homoserine dehydrogenase 1: thrA.
4) L-Homoserine => O-Phospho-L-homoserine. ATP + L-Homoserine <=> ADP + O-Phospho-L-homoserine (R01771, EC 2.7.1.39). Catalysed by homoserine kinase: J450_03220.
5) O-Phospho-L-homoserine => L-Threonine. O-Phospho-L-homoserine + H2O <=> L-Threonine + Orthophosphate (R01466, EC 4.2.3.1). Catalysed by threonine synthase: J450_08690.

## Serine biosynthesis, glycerate-3P => serine (module M00020, complete in this genome)
1) 3-Phospho-D-glycerate <=> 3-Phosphonooxypyruvate. 3-Phospho-D-glycerate + NAD+ <=> 3-Phosphonooxypyruvate + NADH + H+ (R01513, EC 1.1.1.95). Catalysed by D-3-phosphoglycerate dehydrogenase / 2-oxoglutarate reductase: J450_09035.
2) 3-Phosphonooxypyruvate <=> O-Phospho-L-serine. O-Phospho-L-serine + 2-Oxoglutarate <=> 3-Phosphonooxypyruvate + L-Glutamate (R04173, EC 2.6.1.52). Catalysed by phosphoserine aminotransferase: J450_00200.
3) O-Phospho-L-serine => L-Serine. O-Phospho-L-serine + H2O <=> L-Serine + Orthophosphate (R00582, EC 3.1.3.3). Catalysed by phosphoserine phosphatase: J450_04415.

## Further reactions
* L-Aspartate 4-semialdehyde => L-2,4-Diaminobutanoate. L-Glutamate + L-Aspartate 4-semialdehyde <=> 2-Oxoglutarate + L-2,4-Diaminobutanoate (R06977, EC 2.6.1.76). Catalysed by diaminobutyrate-2-oxoglutarate transaminase: J450_08495.
* Glycine <=> L-Serine. 5,10-Methylenetetrahydrofolate + Glycine + H2O <=> Tetrahydrofolate + L-Serine (R00945, EC 2.1.2.1). Catalysed by glycine hydroxymethyltransferase: J450_04200.
* L-Serine => Pyruvate. L-Serine <=> Pyruvate + Ammonia (R00220, EC 4.3.1.17, 4.3.1.19). Catalysed by L-serine dehydratase: J450_10930; threonine dehydratase: J450_09020.
* Dihydrolipoylprotein => Lipoylprotein. Dihydrolipoylprotein + NAD+ <=> Lipoylprotein + NADH + H+ (R03815, EC 1.8.1.4). Catalysed by dihydrolipoyl dehydrogenase: J450_00115.
* L-2,4-Diaminobutanoate => 1,3-Diaminopropane. L-2,4-Diaminobutanoate <=> 1,3-Diaminopropane + CO2 (R07650, EC 4.1.1.86). Catalysed by L-2,4-diaminobutyrate decarboxylase: J450_08500.
* L-Allothreonine => L-2-Amino-3-oxobutanoic acid. L-Allothreonine + NADP+ <=> L-2-Amino-3-oxobutanoic acid + NADPH + H+ (R10851, EC 1.1.1.381). Catalysed by 3-hydroxy acid dehydrogenase / malonic semialdehyde reductase: J450_01990.
* L-Threonine => 2-Oxobutanoate. L-Threonine <=> 2-Oxobutanoate + Ammonia (R00996, EC 4.3.1.19). Catalysed by threonine dehydratase: J450_09020.
* L-Serine <=> D-Serine (R00589, EC 5.1.1.10). Catalysed by amino-acid racemase: J450_05215.
* L-Serine => Phosphatidylserine. CDP-diacylglycerol + L-Serine <=> CMP + Phosphatidylserine (R01800, EC 2.7.8.8). Catalysed by CDP-diacylglycerol---serine O-phosphatidyltransferase: pssA (J450_09080).
* L-Serine => L-Tryptophan. L-Serine + Indoleglycerol phosphate <=> L-Tryptophan + D-Glyceraldehyde 3-phosphate + H2O (R02722, EC 4.2.1.20). Catalysed by tryptophan synthase alpha chain: J450_01980; tryptophan synthase beta chain: J450_01985.
* D-Glycerate <=> Hydroxypyruvate. D-Glycerate + NAD+ <=> Hydroxypyruvate + NADH + H+ (R01388, EC 1.1.1.29). Catalysed by glycerate dehydrogenase: J450_04285.
* D-Glycerate => 2-Phospho-D-glycerate. D-Glycerate + ATP <=> 2-Phospho-D-glycerate + ADP (R08572, EC 2.7.1.165). Catalysed by glycerate 2-kinase: J450_06305.
* 2-Phospho-D-glycerate <=> 3-Phospho-D-glycerate (R01518, EC 5.4.2.11). Catalysed by 2,3-bisphosphoglycerate-dependent phosphoglycerate mutase: gpmA (J450_02145).

## Modules complete in this genome
* Serine biosynthesis, glycerate-3P => serine (M00020)
* Threonine biosynthesis, aspartate => homoserine => threonine (M00018)
